AGORA2 Enterococcus faecalis TX0012: Purine synthesis
Organism: Enterococcus faecalis TX0012
11 reactions and 13 genes.

reaction | equation | compartment | EC | gene rule | PMID
ADSL1r: adenylsuccinate lyase | N6-(1,2-Dicarboxyethyl)-AMP <-> AMP + Fumarate | cytosol | 4.3.2.2 | (WP_002408811.1 or HMPREF9499_RS12520) or (HMPREF9499_RS12520 or WP_002408811.1) | -
ADSL2r: adenylosuccinate lyase | (S)-2-[5-Amino-1-(5-phospho-D-ribosyl)imidazole-4-carboxamido]succinate <-> 5-Amino-1-(5-Phospho-D-ribosyl)imidazole-4-carboxamide + Fumarate | cytosol | 4.3.2.2 | (WP_002408811.1 or HMPREF9499_RS12520) or (WP_002408811.1 or HMPREF9499_RS12520) | -
AICART: Phosphoribosylaminoimidazolecarboxamide Formyltransferase | 10-Formyltetrahydrofolate + 5-Amino-1-(5-Phospho-D-ribosyl)imidazole-4-carboxamide <-> 5-Formamido-1-(5-phospho-D-ribosyl)imidazole-4-carboxamide + 5,6,7,8-Tetrahydrofolate | cytosol | 2.1.2.3 | 749496.3.1918_12.peg | -
IMPC: IMP Cyclohydrolase | H2O + IMP <-> 5-Formamido-1-(5-phospho-D-ribosyl)imidazole-4-carboxamide | cytosol | 2.1.2.3, 3.5.4.10 | 749496.3.1918_12.peg | -
GLUPRT: Glutamine Phosphoribosyldiphosphate Amidotransferase | L-glutamine + H2O + 5-Phospho-alpha-D-ribose 1-diphosphate -> L-glutamate + Diphosphate + 5-Phospho-beta-D-ribosylamine | cytosol | 2.4.2.14 | 749496.3.1915.peg | -
PRAGS: phosphoribosylglycinamide synthetase | ATP + Glycine + 5-Phospho-beta-D-ribosylamine -> ADP + N1-(5-Phospho-D-ribosyl)glycinamide + H+ + phosphate | cytosol | 6.3.4.13 | 749496.3.1919.peg | -
GARFTi: phosphoribosylglycinamide formyltransferase, irreversible | 10-Formyltetrahydrofolate + N1-(5-Phospho-D-ribosyl)glycinamide -> N2-Formyl-N1-(5-phospho-D-ribosyl)glycinamide + H+ + 5,6,7,8-Tetrahydrofolate | cytosol | 2.1.2.2 | 749496.3.1917_3.peg | -
PRFGS: Phosphoribosylformylglycinamidine Synthase | ATP + N2-Formyl-N1-(5-phospho-D-ribosyl)glycinamide + L-glutamine + H2O -> ADP + 2-(Formamido)-N1-(5-phospho-D-ribosyl)acetamidine + L-glutamate + H+ + phosphate | cytosol | 6.3.5.3 | 749496.3.1912_7.peg or 749496.3.1913_6.peg | -
PRAIS: phosphoribosylaminoimidazole synthase | ATP + 2-(Formamido)-N1-(5-phospho-D-ribosyl)acetamidine -> ADP + 5-amino-1-(5-phospho-D-ribosyl)imidazole + 2 H+ + phosphate | cytosol | 6.3.3.1 | 749496.3.1916_8.peg | -
AIRC4: Phosphoribosylaminoimidazole carboxylase | 5-amino-1-(5-phospho-D-ribosyl)imidazole + ATP + Bicarbonate -> 5-amino-1-(5-phospho-D-ribosyl)imidazole-4-carboxylate + ADP + H+ + phosphate | cytosol | 4.1.1.21 | 749496.3.1816_9.peg or 749496.3.1909_22.peg or 749496.3.1910_9.peg | -
PRASCSi: phosphoribosylaminoimidazolesuccinocarboxamide synthase | 5-amino-1-(5-phospho-D-ribosyl)imidazole-4-carboxylate + L-aspartate + ATP -> (S)-2-[5-Amino-1-(5-phospho-D-ribosyl)imidazole-4-carboxamido]succinate + ADP + H+ + phosphate | cytosol | 6.3.2.6 | 749496.3.1911_10.peg | -

Genes: WP_002408811.1, HMPREF9499_RS12520, 749496.3.1918_12.peg, 749496.3.1816_9.peg, 749496.3.1909_22.peg, 749496.3.1910_9.peg, 749496.3.1917_3.peg, 749496.3.1915.peg, 749496.3.1919.peg, 749496.3.1916_8.peg, 749496.3.1911_10.peg, 749496.3.1912_7.peg, 749496.3.1913_6.peg